De Novo Triacylglycerol Biosynthesis TG(8:0/i-15:0/i-24:0) (SMP0106623, PW107664)

Organism: Rattus norvegicus
Category: Metabolic

Description
A triglyceride (TG, triacylglycerol, TAG, or triacylglyceride) is an ester derived from glycerol and three fatty acids. Triglycerides are the main constituents of body fat in humans and other animals, as well as vegetable fat. They are also present in the blood to enable the bidirectional transference of adipose fat and blood glucose from the liver, and are a major component of human skin oils (Wikipedia). De novo biosynthesis of triglycerides is also known as the phosphatidic acid pathway, and it is mainly associated with the liver and adipose tissue. All membrane-localized enzymes are coloured dark green in the image. First, dihydroxyacetone phosphate (or glycerone phosphate) from glycolysis is used by the cytosolic enzyme glycerol-3-phosphate dehydrogenase [NAD(+)] to synthesize sn-glycerol 3-phosphate. Second, the mitochondrial outer membrane enzyme glycerol-3-phosphate acyltransferase esterifies an acyl-group to the sn-1 position of sn-glycerol 3-phosphate to form 1-acyl-sn-glycerol 3-phosphate (lysophosphatidic acid or LPA). The next three steps are localized to the endoplasmic reticulum membrane. The enzyme 1-acyl-sn-glycerol-3-phosphate acyltransferase converts LPA into phosphatidic acid (1,2-diacyl-sn-glycerol 3-phosphate) by esterifying an acyl-group to the sn-2 position of the glycerol backbone. Next, magnesium-dependent phosphatidate phosphatase catalyzes the conversion of phosphatidic acid into diacylglycerol. Last, the enzyme diacylglycerol O-acyltransferase synthesizes triacylglycerol from diacylglycerol and a fatty acyl-CoA.

Reactions
1. NADH + Dihydroxyacetone phosphate + Hydrogen Ion => NAD + Glycerol 3-phosphate; catalyst: Glycerol-3-phosphate dehydrogenase [NAD(+)], cytoplasmic (Gpd1l)
2. Octanoyl-CoA + Glycerol 3-phosphate => Coenzyme A + LPA(8:0/0:0); catalyst: Glycerol-3-phosphate acyltransferase 2, mitochondrial (Gpat2)
3. Transport: LPA(8:0/0:0) [Mitochondrial Outer Membrane] => LPA(8:0/0:0) [Endoplasmic Reticulum Membrane]
4. LPA(8:0/0:0) + Isopentadecanoyl-CoA => Coenzyme A + PA(8:0/i-15:0); catalyst: 1-acylglycerol-3-phosphate O-acyltransferase 1
5. Water + PA(8:0/i-15:0) => DG(8:0/i-15:0/0:0) + Phosphate; catalyst: Lipin 2
6. Isotetracosanoyl-CoA + DG(8:0/i-15:0/0:0) => Coenzyme A + TG(8:0/i-15:0/i-24:0); catalyst: Diacylglycerol O-acyltransferase (Dgat1)

Linked pathways
Glycolysis via Dihydroxyacetone phosphate

Proteins
Glycerol-3-phosphate dehydrogenase [NAD(+)] (Gpd1l, D3ZAP9); Glycerol-3-phosphate acyltransferase 2, mitochondrial (Gpat2, D3ZI76); 1-acylglycerol-3-phosphate O-acyltransferase 1; Lipin 2; Diacylglycerol O-acyltransferase 1 (Dgat1, Q9ERM3)

Metabolites
Coenzyme A; DG(8:0/i-15:0/0:0); Dihydroxyacetone phosphate; Glycerol 3-phosphate; Hydrogen Ion; Isopentadecanoyl-CoA; Isotetracosanoyl-CoA; LPA(8:0/0:0); NAD; NADH; Octanoyl-CoA; PA(8:0/i-15:0); Phosphate; TG(8:0/i-15:0/i-24:0); Water